One subsystem of Roseibacterium-elongatum (paromita98/RECONSTRUCTION-OF-GENOME-SCALE-METABOLIC-MODEL), a genome-scale metabolic model of Roseicyclus elongatus: 18 reactions and 1 gene.

1. Ethanol:NAD+ oxidoreductase, EC 1.1.1.1
   NAD + Ethanol ⇌ H+ + NADH + Acetaldehyde  (cytosol)

2. Glycerol:NAD+ oxidoreductase, EC 1.1.1.1
   NAD + Glycerol ⇌ H+ + NADH + D-Glyceraldehyde  (cytosol)

3. Retinol:NAD+ oxidoreductase, EC 1.1.1.105
   NAD + Retinol ⇌ H+ + NADH + Retinal  (cytosol)
   Genes: NZ_CP004372_1_1499462_1498662

4. Tryptamine:oxygen oxidoreductase(deaminating)(flavin-containing), EC 1.4.3.22
   H2O + O2 + Tryptamine → H2O2 + NH3 + Indoleacetaldehyde  (cytosol)

5. Propane-1,3-diol:NAD+ 1-oxidoreductase, EC 1.1.1.1
   H+ + NADH + Propanal ⇌ NAD + Optal  (cytosol)

6. Phenylethylalcohol:NAD+ oxidoreductase, EC 1.1.1.1
   NAD + 2-phenylethanol ⇌ H+ + NADH + alpha-Tolualdehyde  (cytosol)

7. 4-Hydroxyphenylethanol:NAD+ oxidoreductase, EC 1.1.1.1
   NAD + Tyrosol ⇌ H+ + NADH + 4-Hydroxyphenylacetaldehyde  (cytosol)

8. rxn03282, EC 1.1.1.1
   NAD + 5beta-Cholestane-3alpha,7alpha,26-triol ⇌ H+ + NADH + 3alpha,7alpha-Dihydroxy-5beta-cholestan-26-al  (cytosol)

9. 3,4-Dihydroxyphenylethyleneglycol:NAD+ oxidoreductase, EC 1.1.1.1
   NAD + 3,4-Dihydroxyphenylethyleneglycol ⇌ H+ + NADH + 3,4-Dihydroxymandelaldehyde  (cytosol)

10. 3-Methylbutanol:NAD(P) oxidoreductase, EC 1.1.1.1
   NAD + Isoamyl alcohol ⇌ H+ + NADH + 3-Methylbutanal  (cytosol)

11. 1-hydroxymethylnaphthalene:NAD+ oxidoreductase, EC 1.1.1.1
   NAD + 1-Naphthalenemethanol ⇌ H+ + NADH + 1-Naphthaldehyde  (cytosol)

12. (2-naphthyl)methanol:NAD+ oxidoreductase, EC 1.1.1.1
   NAD + (2-Naphthyl)methanol ⇌ H+ + NADH + 2-Naphthaldehyde  (cytosol)

13. Trichloroethanol:NAD+ oxidoreductase, EC 1.1.1.1
   H+ + NADH + Chloral hydrate → H2O + NAD + Trichloroethanol  (cytosol)

14. alcophosphamide:NAD+ oxidoreductase, EC 1.1.1.1
   H+ + NADH + Aldophosphamide ⇌ NAD + Alcophosphamide  (cytosol)

15. 2-phenyl-1,3-propanediol monocarbamate:NAD+ oxidoreductase, EC 1.1.1.1
   NAD + 2-Phenyl-1,3-propanediol monocarbamate ⇌ H+ + NADH + 3-Carbamoyl-2-phenylpropionaldehyde  (cytosol)

16. 4-hydroxy-5-phenyltetrahydro-1,3-oxazin-2-one:NAD+ oxidoreductase, EC 1.1.1.1
   NAD + 4-Hydroxy-5-phenyltetrahydro-1,3-oxazin-2-one ⇌ H+ + NADH + 5-Phenyl-1,3-oxazinane-2,4-dione  (cytosol)

17. trans-3-Chloro-2-propene-1-ol:NAD+ oxidoreductase, EC 1.1.1.1
   NAD + trans-3-Chloro-2-propene-1-ol ⇌ H+ + NADH + 3-Chloroallyl aldehyde  (cytosol)

18. cis-3-Chloro-2-propene-1-ol:NAD+ oxidoreductase, EC 1.1.1.1
   NAD + cis-3-Chloro-2-propene-1-ol ⇌ H+ + NADH + cis-3-Chloroallyl aldehyde  (cytosol)

Subsystem: phenylethanol biosynthesis